Biosynthesis of various plant secondary metabolites - Burkholderia mallei 23344
KEGG pathway bmal00999
Organism: Burkholderia mallei 23344 (Prokaryotes > Bacteria > Betaproteobacteria > Burkholderia)
Projected from a reference pathway through KEGG orthologs, so not all of it need apply to this organism.
Class: Metabolism > Biosynthesis of other secondary metabolites

Reactions
L-Methionine => S-Adenosyl-L-methionine. Orthophosphate + Diphosphate + S-Adenosyl-L-methionine <=> ATP + L-Methionine + H2O (R00177, EC 2.5.1.6). Catalysed by S-adenosylmethionine synthetase: metK (DM55_464).
cis-beta-D-Glucosyl-2-hydroxycinnamate => cis-2-Hydroxycinnamate. cis-beta-D-Glucosyl-2-hydroxycinnamate + H2O <=> cis-2-Hydroxycinnamate + D-Glucose (R04998, EC 3.2.1.21). Catalysed by beta-glucosidase: DM55_3250, DM55_3251.
3-Dehydroshikimate => 3,5-Dehydroshikimate. 3-Dehydroshikimate + NADP+ <=> 3,5-Dehydroshikimate + NADPH + H+ (R12885, EC 1.1.1.25). Catalysed by shikimate dehydrogenase: aroE (DM55_686).
